Path2Models BMID000000141092: Benzoate degradation
Organism: Escherichia coli (strain UTI89 / UPEC)
11 reactions and 12 genes.
The model assigns no subsystems; reactions are grouped by the KEGG pathway of their KEGG reaction, so a group may be only a fragment of its pathway. Arrows are two-way because the pipeline did not curate directions.

1. (S)-3-Hydroxybutanoyl-CoA hydro-lyase (MNXR1863_i), EC 4.2.1.-, 4.2.1.116, 4.2.1.17, 4.2.1.55
   H2O + crotonoyl-CoA(4-) <=> (S)-3-hydroxybutanoyl-CoA(4-)  (intracellular)
   Genes: UTI89_C2625 or UTI89_C4431

2. (S)-3-Hydroxybutanoyl-CoA:NADP+ oxidoreductase (MNXR5688_i), EC 1.1.1.157, 1.1.1.35
   H(+) + acetoacetyl-CoA(4-) + NADPH <=> (S)-3-hydroxybutanoyl-CoA(4-) + NADP(+)  (intracellular)
   Genes: UTI89_C2220 or UTI89_C2625 or UTI89_C4431

3. Acetyl-CoA:acetyl-CoA C-acetyltransferase (MNXR341_i), EC 2.3.1.16, 2.3.1.9
   CoA + acetoacetyl-CoA(4-) <=> 2 acetyl-CoA(4-)  (intracellular)
   Genes: UTI89_C2506 or UTI89_C3247

4. Succinyl-CoA:acetyl-CoA C-acyltransferase (MNXR209_i), EC 2.3.1.-, 2.3.1.16, 2.3.1.174
   CoA + 3-oxoadipyl-CoA(5-) <=> acetyl-CoA(4-) + succinyl-CoA(5-)  (intracellular)
   Genes: UTI89_C2626 or UTI89_C4430

5. acetaldehyde:NAD+ oxidoreductase (CoA-acetylating) (MNXR353_i), EC 1.2.1.10
   H(+) + NADH(2-) + acetyl-CoA(4-) <=> CoA + acetaldehyde + NAD(+)  (intracellular)
   Genes: UTI89_C1438 or UTI89_C2779 or MetaCyc_GHPQ_4091_MONOMER

6. 2-Hydroxymuconate semialdehyde:NAD+ 6-oxidoreductase (MNXR55632_i), EC 1.2.1.-, 1.2.1.32, 1.2.1.85
   2-Hydroxymuconate semialdehyde + H2O + NAD(+) <=> H(+) + NADH(2-) + (3E)-2-oxohex-3-enedioate  (intracellular)
   Genes: MetaCyc_GHPQ_336_MONOMER

7. 4-Oxalocrotonate carboxy-lyase (MNXR59375_i), EC 4.1.1.77
   H(+) + (3E)-2-oxohex-3-enedioate <=> CO(2) + 2-Hydroxy-2,4-pentadienoate  (intracellular)

8. Catechol:oxygen 1,2-oxidoreductase(decyclizing) (MNXR1048_i), EC 1.13.11.1
   2 H(+) + cis,cis-muconate <=> catechol + dioxygen  (intracellular)

9. 2,5-Dihydro-5-oxofuran-2-acetate lyase (decyclizing) (MNXR3656_i), EC 5.5.1.1
   H(+) + cis,cis-muconate <=> 5-oxo-2,5-dihydro-2-furylacetate  (intracellular)
   Genes: MetaCyc_GHPQ_1755_MONOMER

10. 5-oxo-2,5-dihydrofuran-2-acetate delta3-delat2-isomerase (MNXR3657_i), EC 5.3.3.4
   5-oxo-2,5-dihydro-2-furylacetate <=> 5-oxo-4,5-dihydro-2-furylacetate  (intracellular)

11. 4-carboxymethylbut-3-en-4-olide enol-lactonohydrolase (MNXR4008_i), EC 3.1.1.24
   H2O + 5-oxo-4,5-dihydro-2-furylacetate <=> H(+) + 3-oxoadipate  (intracellular)